Pantothenate and CoA biosynthesis in an organism or community that the file does not name
Subsystem of allOutput (diCenzo-GC/S_meliloti_pSymA_swapping), a genome-scale metabolic model of an organism or community that the file does not name. It holds 11 reactions and 10 genes.
The model file names no subsystems; reactions are grouped by the subsystem or pathway that their identifiers have in BiGG, VMH, KEGG or MetaCyc, so a group may be only a fragment of its pathway.

reaction | equation | compartment | EC | gene rule | PMID
rxn01790_c0: Pantoate NADP 2 oxidoreductase | NADP + Pantoate ⇌ NADPH + H+ + 2-Dehydropantoate | cytosol | 1.1.1.169 | Annotation_Ak83.CDS.12854 | -
rxn00912_c0: 5,10-Methylenetetrahydrofolate:3-methyl-2-oxobutanoate | 5-10-Methylenetetrahydrofolate + H2O + 3-Methyl-2-oxobutanoate ⇌ Tetrahydrofolate + 2-Dehydropantoate | cytosol | 2.1.2.11 | Annotation_Ak83.CDS.12948 or Annotation_Ak83.CDS.10602 | -
rxn02186_c0: 2,3-Dihydroxy-3-methylbutanoate:NADP+ oxidoreductase (isomerizing) | NADPH + H+ + ALCTT ⇌ NADP + 2,3-Dihydroxy-isovalerate | cytosol | 1.1.1.86 | Annotation_Ak83.CDS.12854 | -
rxn00898_c0: 2,3-Dihydroxy-3-methylbutanoate hydro-lyase | 2,3-Dihydroxy-isovalerate → H2O + 3-Methyl-2-oxobutanoate | cytosol | 4.2.1.9 | Annotation_Ak83.CDS.14250 or Annotation_Ak83.CDS.13689 | -
rxn06023_c0: CoA:apo-[acyl-carrier-protein] pantetheinephosphotransferase | CoA + apo-ACP ⇌ ACP + Adenosine 3-5-bisphosphate | cytosol | 2.7.8.-, 2.7.8.7 | Annotation_Ak83.CDS.11681 | -
rxn12510_c0: ATP:pantothenate 4'-phosphotransferase | PAN + ATP ⇌ ADP + 4-phosphopantothenate | cytosol | 2.7.1.33 | Annotation_Ak83.CDS.14190 | -
rxn09177_c0: phosphopantothenate-cysteine ligase | L-Cysteine + CTP + 4-phosphopantothenate → PPi + CMP + (R)-4'-Phosphopantothenoyl-L-cysteine | cytosol | 6.3.2.5 | Annotation_Ak83.CDS.14498 | -
rxn02341_c0: N-[(R)-4'-Phosphopantothenoyl]-L-cysteine carboxy-lyase | H+ + (R)-4'-Phosphopantothenoyl-L-cysteine → CO2 + Phosphopantetheine | cytosol | 4.1.1.36 | Annotation_Ak83.CDS.14498 and Annotation_Ak83.CDS.14498 | -
rxn02175_c0: ATP:pantetheine-4'-phosphate adenylyltransferase | ATP + Phosphopantetheine ⇌ PPi + Dephospho-CoA | cytosol | 2.7.7.3 | Annotation_Ak83.CDS.12297 | -
rxn00100_c0: ATP:dephospho-CoA 3'-phosphotransferase | ATP + Dephospho-CoA → CoA + ADP | cytosol | 2.7.1.24 | Annotation_Ak83.CDS.14146 | -
rxn12512_c0: 4 Phosphopantothenate L cysteine ligase | ATP + L-Cysteine + 4-phosphopantothenate → PPi + AMP + (R)-4'-Phosphopantothenoyl-L-cysteine | cytosol | 6.3.2.5, 6.3.2.51 | Annotation_Ak83.CDS.14498 | -